One subsystem of Path2Models BMID000000142464, a genome-scale metabolic model of Legionella pneumophila subsp. pneumophila (strain Philadelphia 1 / ATCC 33152 / DSM 7513): 20 reactions and 17 genes.
The model assigns no subsystems; reactions are grouped by the KEGG pathway of their KEGG reaction, so a group may be only a fragment of its pathway. Arrows are two-way because the pipeline did not curate directions.

1. CDP-diacylglycerol:L-serine 3-phosphatidyltransferase, EC 2.7.8.8
   H(+) + CMP + 3-sn-phosphatidyl-L-serine <=> a CDP-diacylglycerol + L-serine  (intracellular)
   Genes: LPE509_02745

2. CDP-diacylglycerol:choline O-phosphatidyltransferase, EC 2.7.8.24
   H(+) + a 1,2-diacyl-sn-glycero-3-phosphocholine + CMP <=> a CDP-diacylglycerol + choline  (intracellular)
   Genes: LPE509_01613

3. CTP:phosphatidate cytidyltransferase, EC 2.7.7.41
   H(+) + diphosphate(3-) + a CDP-diacylglycerol <=> H(+) + a 1,2-diacylglycerol-3-phosphate + CTP(3-)  (intracellular)
   Genes: LPE509_02712

4. acyl-CoA:1-acyl-sn-glycerol-3-phosphate 2-O-acyltransferase, EC 2.3.1.51
   a 1,2-diacylglycerol-3-phosphate + CoA <=> 1-acyl-sn-glycerol 3-phosphate + acyl-CoA  (intracellular)
   Genes: LPE509_02666

5. acyl-CoA:sn-glycerol-3-phosphate 1-O-acyltransferase, EC 2.3.1.15
   CoA + 1-acyl-sn-glycerol 3-phosphate <=> acyl-CoA + sn-glycerol 3-phosphate(2-)  (intracellular)
   Genes: LPE509_00728 or LPE509_01811

6. sn-Glycero-3-phosphoethanolamine glycerophosphohydrolase, EC 3.1.4.2, 3.1.4.46
   H2O + sn-glycero-3-phosphoethanolamine zwitterion <=> H(+) + ethanolamine + sn-glycerol 3-phosphate(2-)  (intracellular)
   Genes: LPE509_00035 or LPE509_00816

7. L-1-phosphatidylethanolamine:L-serine phosphatidyltransferase, EC 2.7.8.29
   ethanolamine + 3-sn-phosphatidyl-L-serine <=> sn-glycero-3-phosphoethanolamine zwitterion + L-serine  (intracellular)
   Genes: LPE509_00032

8. Phsophatidyl-L-serine carboxy-lyase, EC 4.1.1.65
   H(+) + 3-sn-phosphatidyl-L-serine <=> CO(2) + sn-glycero-3-phosphoethanolamine zwitterion  (intracellular)
   Genes: LPE509_00032

9. 2-Acyl-sn-glycero-3-phosphoethanolamine O-acyltransferase, EC 2.3.1.40
   2-acyl-sn-glycero-3-phosphoethanolamine + acyl-[acyl-carrier protein] <=> sn-glycero-3-phosphoethanolamine zwitterion + holo-[acyl-carrier protein]  (intracellular)
   Genes: LPE509_02626

10. S-Adenosyl-L-methionine:phosphatidylethanolamine N-methyltransferase, EC 2.1.1.17
   H(+) + S-adenosyl-L-homocysteine + phosphatidyl-N-methylethanolamine <=> S-adenosyl-L-methionine + sn-glycero-3-phosphoethanolamine zwitterion  (intracellular)
   Genes: LPE509_00941

11. S-Adenosyl-L-methionine:phosphatidyl-N-dimethylethanolamine N-methyltransferase, EC 2.1.1.16, 2.1.1.71
   H(+) + a 1,2-diacyl-sn-glycero-3-phosphocholine + S-adenosyl-L-homocysteine <=> S-adenosyl-L-methionine + phosphatidyl-N,N-dimethylethanolamine  (intracellular)
   Genes: LPE509_00941

12. S-Adenosyl-L-methionine:phosphatidyl-N-methylethanolamine N-methyltransferase, EC 2.1.1.16, 2.1.1.71
   H(+) + S-adenosyl-L-homocysteine + phosphatidyl-N,N-dimethylethanolamine <=> S-adenosyl-L-methionine + phosphatidyl-N-methylethanolamine  (intracellular)
   Genes: LPE509_00941

13. sn-Glycerol-3-phosphate:NAD+ 2-oxidoreductase, EC 1.1.1.261, 1.1.1.8, 1.1.1.94
   H(+) + NADH(2-) + glycerone phosphate <=> sn-glycerol 3-phosphate(2-) + NAD(+)  (intracellular)
   Genes: LPE509_00784

14. sn-Glycerol-3-phosphate:NADP+ 2-oxidoreductase, EC 1.1.1.261, 1.1.1.94
   H(+) + NADPH + glycerone phosphate <=> NADP(+) + sn-glycerol 3-phosphate(2-)  (intracellular)
   Genes: LPE509_00784

15. sn-Glycerol-3-phosphate:(acceptor) 2-oxidoreductase, EC 1.1.5.3, 1.1.99.5
   H(+) + sn-glycerol 3-phosphate(2-) + FAD <=> H(+) + FADH2 + glycerone phosphate  (intracellular)
   Genes: LPE509_01790

16. Phosphatidylglycerophosphate phosphohydrolase, EC 3.1.3.27
   H2O + 3-(3-sn-phosphatidyl)-sn-glycerol 1-phosphate <=> sn-glycerol 3-phosphate(2-) + phosphate  (intracellular)
   Genes: LPE509_02483

17. sn-Glycero-3-phosphocholine glycerophosphohydrolase, EC 3.1.4.2, 3.1.4.46
   H2O + L-alpha-glycerophosphocholine <=> H(+) + sn-glycerol 3-phosphate(2-) + choline  (intracellular)
   Genes: LPE509_00035 or LPE509_00816

18. CDP-diacylglycerol:sn-glycerol-3-phosphate 3-phosphatidyltransferase, EC 2.7.8.5
   H(+) + CMP + 3-(3-sn-phosphatidyl)-sn-glycerol 1-phosphate <=> a CDP-diacylglycerol + sn-glycerol 3-phosphate(2-)  (intracellular)
   Genes: LPE509_00229 or LPE509_00801

19. CDP-diacylglycerol:phosphatidylglycerol 3-phosphatidyltransferase, EC 2.7.8.-, 2.7.8.5
   H(+) + CMP + a cardiolipin <=> a CDP-diacylglycerol + sn-glycerol 3-phosphate(2-)  (intracellular)
   Genes: LPE509_01303

20. R07390, EC 2.7.8.-
   alditol + a cardiolipin <=> 2 sn-glycerol 3-phosphate(2-)  (intracellular)
   Genes: LPE509_01303

Genes: LPE509_02745, LPE509_02666, LPE509_00728, LPE509_01811, LPE509_01613, LPE509_00035, LPE509_00816, LPE509_00784, LPE509_01790, LPE509_02483, LPE509_02712, LPE509_00032, LPE509_00941, LPE509_02626, LPE509_00229, LPE509_00801, LPE509_01303

Subsystem: Glycerophospholipid metabolism